One subsystem of SRR9220647.asm1 (Gibbons-Lab/2021_microbiome_course_data), a genome-scale metabolic model of an organism or community that the file does not name: 18 reactions and 24 genes.
The model file names no subsystems; reactions are grouped by the subsystem or pathway that their identifiers have in BiGG, VMH, KEGG or MetaCyc, so a group may be only a fragment of its pathway.

1. ATP synthase (four protons for one ATP) (periplasm), EC 3.6.3.14
   ADP [cytosol] + 4 H+ [periplasm] + Phosphate [cytosol] <-> ATP [cytosol] + H2O [cytosol] + 3 H+ [cytosol]
   Genes: (k141_160_2 and k141_160_3 and k141_160_8) or (k141_160_2 and k141_160_3 and k141_160_7 and k141_160_8) or (k141_160_2 and k141_160_3 and k141_160_4 and k141_160_7 and k141_160_8)

2. Calcium transport via ABC system, EC 3.6.3.8
   ATP [cytosol] + Calcium [extracellular space] + H2O [cytosol] -> ADP [cytosol] + Calcium [cytosol] + H+ [cytosol] + Phosphate [cytosol]
   Genes: k141_107_7 or k141_14_16

3. Cytochrome oxidase bd (ubiquinol-8: 2 protons)
   2 H+ [cytosol] + 0.5 O2 [cytosol] + Ubiquinol-8 [cytosol] -> H2O [cytosol] + 2 H+ [extracellular space] + Ubiquinone-8 [cytosol]
   Genes: k141_195_26

4. Cytochrome c oxidase aa3  2 protons1 electron    periplasm
   2 Ferrocytochrome c C42H53FeN8O6S2 [cytosol] + 2 H+ [cytosol] + 0.5 O2 [cytosol] -> 2 Ferricytochrome c C42H52FeN8O6S2 [cytosol] + H2O [cytosol] + 2 H+ [periplasm]

5. Glycerol-3-phosphate dehydrogenase (ubiquinone-8)
   Glycerol 3-phosphate + Ubiquinone-8 -> Dihydroxyacetone phosphate + Ubiquinol-8  (cytosol)
   Genes: k141_25_76

6. L-Lactate dehydrogenase (ubiquinone), EC 1.1.2.3
   L-Lactate + Ubiquinone-8 -> Pyruvate + Ubiquinol-8  (cytosol)
   Genes: k141_155_56 or k141_160_77

7. Pyruvate oxidase
   H2O + Pyruvate + Ubiquinone-8 -> Acetate + CO2 + Ubiquinol-8  (cytosol)
   Genes: k141_8_5

8. NADH dehydrogenase (ubiquinone-8 )
   H+ + NADH + Ubiquinone-8 -> NAD+ + Ubiquinol-8  (cytosol)
   Genes: k141_25_73

9. NADPH Quinone Reductase (Ubiquinone-8)
   H+ + NADPH + Ubiquinone-8 -> NADP+ + Ubiquinol-8  (cytosol)
   Genes: k141_183_69

10. NAD transhydrogenase, EC 1.6.1.1, 1.6.1.2, 1.6.1.3
   NAD+ + NADPH -> NADH + NADP+  (cytosol)
   Genes: k141_114_33

11. Nitrite Reductase (NADH), EC 1.7.1.15, 1.7.1.4
   5 H+ + 3 NADH + Nitrite -> 2 H2O + 3 NAD+ + Ammonium  (cytosol)
   Genes: k141_139_22 or k141_155_16 or k141_25_73

12. Quinol monooxygenase (Ubiquinol-8)
   2 O2 + Ubiquinol-8 -> 2 H+ + 2 Superoxide anion + Ubiquinone-8  (cytosol)

13. Succinate dehyrdogenase
   FADH2 + Ubiquinone-8 -> FAD + Ubiquinol-8  (cytosol)
   Genes: k141_114_16

14. Succinate dehydrogenase (irreversible)
   Ubiquinone-8 + Succinate -> Fumarate + Ubiquinol-8  (cytosol)
   Genes: k141_114_16

15. Thioredoxin reductase (NADPH), EC 1.6.4.5, 1.8.1.9
   H+ + NADPH + Oxidized thioredoxin -> NADP+ + Reduced thioredoxin  (cytosol)
   Genes: k141_160_59 or k141_183_58 or k141_40_5 or k141_80_50 or (k141_160_59 and k141_183_58) or (k141_160_59 and k141_40_5)

16. Cytochrome oxidase bd (menaquinol-8: 2 protons) (periplasm)
   2 H+ [cytosol] + Menaquinol 8 [cytosol] + 0.5 O2 [cytosol] -> H2O [cytosol] + 2 H+ [periplasm] + Menaquinone 8 [cytosol]
   Genes: k141_166_52 and k141_28_13

17. Glycerol-3-phosphate dehydrogenase (menaquinone-8)
   Glycerol 3-phosphate + Menaquinone 8 -> Dihydroxyacetone phosphate + Menaquinol 8  (cytosol)
   Genes: k141_25_76

18. L-Lactate dehydrogenase (menaquinone), EC 1.1.2.3
   L-Lactate + Menaquinone 8 -> Menaquinol 8 + Pyruvate  (cytosol)
   Genes: k141_155_56

Genes: k141_160_2, k141_160_3, k141_160_8, k141_160_7, k141_160_4, k141_107_7, k141_14_16, k141_195_26, k141_166_52, k141_28_13, k141_25_76, k141_155_56, k141_160_77, k141_25_73, k141_183_69, k141_114_33, k141_139_22, k141_155_16, k141_8_5, k141_114_16, k141_160_59, k141_183_58, k141_40_5, k141_80_50

Subsystem: Oxidative Phosphorylation